Path2Models BMID000000142657: One carbon pool by folate
Organism: Ehrlichia ruminantium (strain Welgevonden)
12 reactions and 6 genes.
The model assigns no subsystems; reactions are grouped by the KEGG pathway of their KEGG reaction, so a group may be only a fragment of its pathway. Arrows are two-way because the pipeline did not curate directions.

1. 5,10-methylenetetrahydrofolate,NADPH:dUMP C-methyltransferase, EC 2.1.1.148
   H(+) + (6R)-5,10-methylenetetrahydrofolate + dUMP + NADPH <=> dTMP + NADP(+) + (6S)-5,6,7,8-tetrahydrofolate  (intracellular)
   Genes: ERWE_CDS_07140
   KEGG R06613

2. 5,10-methylenetetrahydrofolate:NADP+ oxidoreductase, EC 1.5.1.5
   (6R)-5,10-methylenetetrahydrofolate + NADP(+) <=> (6R)-5,10-methenyltetrahydrofolate + NADPH  (intracellular)
   Genes: ERWE_CDS_07060
   KEGG R01220

3. R04326, EC 2.1.2.2
   H2O + N(1)-(5-phospho-D-ribosyl)glycinamide(1-) + (6R)-5,10-methenyltetrahydrofolate <=> 2 H(+) + N(2)-formyl-N(1)-(5-phospho-D-ribosyl)glycinamide(2-) + (6S)-5,6,7,8-tetrahydrofolate  (intracellular)
   Genes: ERWE_CDS_06680
   KEGG R04326

4. 10-Formyltetrahydrofolate:5'-phosphoribosylglycinamide formyltransferase, EC 2.1.2.2
   H(+) + N(2)-formyl-N(1)-(5-phospho-D-ribosyl)glycinamide(2-) + (6S)-5,6,7,8-tetrahydrofolate <=> 10-formyltetrahydrofolate(2-) + N(1)-(5-phospho-D-ribosyl)glycinamide(1-)  (intracellular)
   Genes: ERWE_CDS_06680 or ERWE_CDS_08780
   KEGG R04325

5. 10-Formyltetrahydrofolate:5'-phosphoribosyl-5-amino-4-imidazolecarboxamide formyltransferase, EC 2.1.2.3
   10-formyltetrahydrofolate(2-) + 5-amino-1-(5-phospho-D-ribosyl)imidazole-4-carboxamide(2-) <=> 5-formamido-1-(5-phospho-D-ribosyl)imidazole-4-carboxamide(2-) + (6S)-5,6,7,8-tetrahydrofolate  (intracellular)
   Genes: ERWE_CDS_08780 or ERWE_CDS_06680
   KEGG R04560

6. 5,10-Methylenetetrahydrofolate:glycine hydroxymethyltransferase, EC 2.1.2.1
   (6R)-5,10-methylenetetrahydrofolate + H2O + glycine <=> L-serine + (6S)-5,6,7,8-tetrahydrofolate  (intracellular)
   Genes: ERWE_CDS_07190
   KEGG R00945

7. 10-Formyltetrahydrofolate:L-methionyl-tRNA N-formyltransferase, EC 2.1.2.9
   (6S)-5,6,7,8-tetrahydrofolate + N-formylmethionyl-tRNA(fMet) <=> 10-formyltetrahydrofolate(2-) + Met-tRNA(Met)  (intracellular)
   Genes: ERWE_CDS_02050
   KEGG R03940

8. 5,10-Methenyltetrahydrofolate 5-hydrolase (decyclizing), EC 3.5.4.9, 6.3.4.3
   H2O + (6R)-5,10-methenyltetrahydrofolate <=> H(+) + 10-formyltetrahydrofolate(2-)  (intracellular)
   Genes: ERWE_CDS_07060
   KEGG R01655

9. Formate:tetrahydrofolate ligase (ADP-forming), EC 3.5.4.9, 6.3.4.3
   ATP + formate + (6S)-5,6,7,8-tetrahydrofolate <=> 10-formyltetrahydrofolate(2-) + ADP + phosphate  (intracellular)
   Genes: ERWE_CDS_06680 or ERWE_CDS_08780
   KEGG R00943

10. 5,10-Methylenetetrahydrofolate:D-alanine 2-hydroxymethyltransferase, EC 2.1.2.7
   D-alanine zwitterion + (6R)-5,10-methylenetetrahydrofolate + H2O <=> 2-methylserine zwitterion + (6S)-5,6,7,8-tetrahydrofolate  (intracellular)
   Genes: ERWE_CDS_07190
   KEGG R01225

11. S-aminomethyldihydrolipoylprotein:(6S)-tetrahydrofolate aminomethyltransferase (ammonia-forming), EC 2.1.2.10
   NH4(+) + dihydrolipoylprotein + (6R)-5,10-methylenetetrahydrofolate <=> (6S)-5,6,7,8-tetrahydrofolate + S(8)-aminomethyldihydrolipoylprotein  (intracellular)
   Genes: ERWE_CDS_07190
   KEGG R04125

12. 5,10-methylenetetrahydrofolate:NAD+ oxidoreductase, EC 1.5.1.15, 1.5.1.5
   (6R)-5,10-methylenetetrahydrofolate + NAD(+) <=> NADH(2-) + (6R)-5,10-methenyltetrahydrofolate  (intracellular)
   Genes: ERWE_CDS_07060
   KEGG R01218

Genes: ERWE_CDS_06680, ERWE_CDS_08780, ERWE_CDS_07140, ERWE_CDS_07190, ERWE_CDS_07060, ERWE_CDS_02050